One subsystem of AGORA2 Escherichia coli MP021017 5, a genome-scale metabolic model of Escherichia coli MP021017 5, version 2.01: 16 reactions and 19 genes.

- 2-Deoxy-5-hydroxymethylcytidine-5-diphosphate + ATP <=> 2-Deoxy-5-hydroxymethylcytidine-5-triphosphate + ADP in the cytosol. ATP:2-deoxy-5-hydroxymethylcytidine-5-diphosphate phosphotransferase, encoded by WP_000963837.1.
- cytosine + H2O + H+ => Ammonium + uracil in the cytosol. Cytosine Deaminase (EC 3.5.4.1), encoded by (ECMP0210175_RS01360 or WP_001687233.1) or WP_001394458.1.
- phosphate + Uridine <=> alpha-D-Ribose 1-phosphate + uracil in the cytosol. Pyrimidine-Nucleoside Phosphorylase (Uracil) (EC 2.4.2.2, 2.4.2.3), encoded by ECMP0210175_RS21595 or WP_000045177.1.
- dCTP + 2 H2O => dUMP + Ammonium + Diphosphate in the cytosol. dCTP aminohydrolase (dUMP-forming), encoded by ECMP0210175_RS12260 or WP_001636406.1.
- dUMP + H2O => Deoxyuridine + phosphate in the cytosol. 5-Nucleotidase (dUMP) (EC 3.1.3.5, 3.1.3.89), encoded by ECMP0210175_RS02070 or ECMP0210175_RS15230.
- 5,6-dihydrouracil + H2O => N-carbamoyl-beta-alaninate + H+ in the cytosol. Dihydropyrimidinase (5, 6-Dihydrouracil) (EC 3.5.2.2), encoded by ECMP0210175_RS23235.
- 5,6-dihydrothymine + H2O => 3-Ureidoisobutyrate + H+ in the cytosol. Dihydropyrimidinase (Dihydrothymine) (EC 3.5.2.2), encoded by ECMP0210175_RS23235.
- dUTP + H2O => dUMP + H+ + Diphosphate in the cytosol. DUTP Diphosphatase (EC 3.6.1.-, 3.6.1.23, 3.6.1.9), encoded by (ECMP0210175_RS20380 or WP_000976070.1) or (ECMP0210175_RS17375 or WP_001295291.1 or WP_001281927.1).
- 5-Methylcytosine + H2O + H+ => Ammonium + Thymine in the cytosol. 5-Methylcytosine aminohydrolase (EC 3.5.4.1), encoded by (WP_001687233.1 or ECMP0210175_RS01360) or WP_001394458.1.
- phosphate + Thymidine <=> 2-Deoxy-D-ribose 1-phosphate + Thymine in the cytosol. Thymidine Phosphorylase (EC 2.4.2.2, 2.4.2.4), encoded by WP_001412350.1 or ECMP0210175_RS00085.
- H2O + UMP => phosphate + Uridine in the cytosol. 5-Nucleotidase (UMP) (EC 3.1.3.5), encoded by ECMP0210175_RS02070.
- dCMP + H2O => Deoxycytidine + phosphate in the cytosol. 5-Nucleotidase (dCMP) (EC 3.1.3.5, 3.1.3.89), encoded by ECMP0210175_RS02070.
- Deoxycytidine + H2O + H+ => Deoxyuridine + Ammonium in the cytosol. Deoxycytidine Deaminase (EC 3.5.4.5), encoded by (ECMP0210175_RS12260 or WP_001636406.1) or ECMP0210175_RS02285.
- CMP + H2O => Cytidine + phosphate in the cytosol. 5-Nucleotidase (CMP) (EC 3.1.3.5, 3.1.3.91), encoded by ECMP0210175_RS02070.
- Cytidine + H2O + H+ => Ammonium + Uridine in the cytosol. Cytidine Deaminase (EC 3.5.4.5), encoded by (WP_001636406.1 or ECMP0210175_RS12260) or ECMP0210175_RS02285.
- dTMP + H2O => phosphate + Thymidine in the cytosol. 5-Nucleotidase (dTMP) (EC 3.1.3.35, 3.1.3.5, 3.1.3.89), encoded by ECMP0210175_RS02070.

Genes: WP_000963837.1, ECMP0210175_RS01360, WP_001687233.1, WP_001394458.1, WP_001636406.1, ECMP0210175_RS12260, ECMP0210175_RS02285, ECMP0210175_RS23235, ECMP0210175_RS20380, WP_000976070.1, ECMP0210175_RS17375, WP_001295291.1, WP_001281927.1, ECMP0210175_RS02070, ECMP0210175_RS15230, ECMP0210175_RS21595, WP_000045177.1, WP_001412350.1, ECMP0210175_RS00085

Subsystem: Pyrimidine catabolism